Nostoc-punctiforme (paromita98/RECONSTRUCTION-OF-GENOME-SCALE-METABOLIC-MODEL): PWY3O-1743
Organism: Nostoc punctiforme
3 reactions.

1. ATP:D-mannose 6-phosphotransferase, EC 2.7.1.7
   ATP + D-Mannose → H+ + ADP + D-mannose-6-phosphate  (cytosol)

2. D-mannose-6-phosphate aldose-ketose-isomerase, EC 5.3.1.8
   D-mannose-6-phosphate ⇌ D-fructose-6-phosphate  (cytosol)

3. D-mannose-6-phosphate aldose-ketose-isomerase, EC 5.3.1.8
   D-mannose-6-phosphate ⇌ 6-O-phosphonato-beta-D-fructofuranose  (cytosol)